AGORA2 Escherichia coli MP021017 1: Unassigned
Organism: Escherichia coli MP021017 1
5 reactions and 8 genes.

- ATP + H+ + Propionate => Propinol adenylate + Diphosphate in the cytosol. Propanoate:CoA ligase (AMP-forming) irreversible, encoded by WP_000078239.1 or ECMP0210171_RS24260.
- Propinol adenylate + CoA <=> AMP + H+ + Propanoyl-CoA in the cytosol. Propinol Adenylate:Coa Ligase (AMP-Forming) Ec:6.2.1.17 Ec:6.2.1.1, encoded by WP_000078239.1 or ECMP0210171_RS24260. MetaNetX MNXR5630.
- ATP + D-glycerate => 3-Phospho-D-glycerate + ADP + H+ in the cytosol. ATP:(R)-Glycerate 3-Phosphotransferase Ec:2.7.1.31, encoded by (WP_000706344.1 or ECMP0210171_RS02340) or (ECMP0210171_RS10080 or WP_000789751.1 or ECMP0210171_RS14545). MetaNetX MNXR2756.
- Isocitrate + NADP+ <=> oxalatosuccinate(3-) + H+ + NADPH in the cytosol. Isocitrate:NADP+ Oxidoreductase (Decarboxylating) Ec:1.1.1.42, encoded by ECMP0210171_RS06955. KEGG R01899; MetaNetX MNXR105340.
- oxalatosuccinate(3-) + H+ => 2-Oxoglutarate + CO2 in the cytosol. Oxalosuccinate:NADP+ Oxidoreductase (Decarboxylating) Ec:1.1.1.42, encoded by ECMP0210171_RS06955. KEGG R00268; MetaNetX MNXR105305.

Genes: ECMP0210171_RS06955, WP_000078239.1, ECMP0210171_RS24260, WP_000706344.1, ECMP0210171_RS02340, ECMP0210171_RS10080, WP_000789751.1, ECMP0210171_RS14545